MetaCyc:L-arginine biosynthesis I (via L-ornithine) in an organism or community that the file does not name
Subsystem of Model Exported from COBRA Toolbox (emilpaulitz/PCM), a genome-scale metabolic model of an organism or community that the file does not name. It holds 6 reactions and 5 genes.

- H2O, water + 2 Adenosine 5-triphosphate + Glutamine + Bicarbonate + 3.20635 prot_G00336 + 1.25659 prot_G00877 → 2 Adenosine 5-diphosphate + Orthophosphate + Glutamate + 2 H+, proton + Carbamoyl phosphate in the chloroplast. CBP synthase (EC 6.3.5.5), encoded by ATZin9_1G36540 and ATZin9_3G36680.
- L-Arginine + 2 H+, proton + Fumarate + 0.00456731 prot_G01407 → N-(L-Arginino)succinate in the chloroplast. 2-(Nomega-L-arginino)succinate arginine-lyase (fumarate-forming) (reversible) (EC 4.3.2.1), encoded by ATZin9_5G19190.
- N-(L-Arginino)succinate + 0.00456731 prot_G01407 → L-Arginine + 2 H+, proton + Fumarate in the chloroplast. 2-(Nomega-L-arginino)succinate arginine-lyase (fumarate-forming) (EC 4.3.2.1), encoded by ATZin9_5G19190.
- L-Ornithine + Carbamoyl phosphate + 0.0126741 prot_G00208 → Orthophosphate + L-Citrulline in the chloroplast. Carbamoyl-phosphate:L-ornithine carbamoyltransferase (EC 2.1.3.3), encoded by ATZin9_1G67130.
- Orthophosphate + L-Citrulline + 0.105617 prot_G00208 → L-Ornithine + Carbamoyl phosphate in the chloroplast. Carbamoyl-phosphate:L-ornithine carbamoyltransferase (reversible) (EC 2.1.3.3), encoded by ATZin9_1G67130.
- Adenosine 5-triphosphate + Aspartate + L-Citrulline + 0.723137 prot_G01083 → Adenosine 5-monophosphate + Diphosphate, Pyrophosphate + N-(L-Arginino)succinate in the chloroplast. L-Citrulline:L-aspartate ligase (AMP-forming) (EC 6.3.4.5), encoded by ATZin9_4G32250.